One subsystem of KBase model GCF_000196535.1, a genome-scale metabolic model of Mobiluncus curtisii ATCC 43063: 12 reactions and 6 genes.
The model file names no subsystems; reactions are grouped by the subsystem or pathway that their identifiers have in BiGG, VMH, KEGG or MetaCyc, so a group may be only a fragment of its pathway.

1. dimethyallyl diphosphate:NADP+ oxidoreductase, EC 1.17.1.2
   NADPH + H+ + 1-Hydroxy-2-methyl-2-butenyl 4-diphosphate → H2O + NADP + DMAPP  (cytosol)
   Genes: ispH

2. Dimethylallyl-diphosphate:isopentenyl-diphosphate, EC 2.5.1.1
   Isopentenyldiphosphate + DMAPP → PPi + H+ + Geranyldiphosphate  (cytosol)

3. Geranyl-diphosphate:isopentenyl-diphosphate geranyltrans-transferase, EC 2.5.1.10
   Isopentenyldiphosphate + Geranyldiphosphate → PPi + H+ + Farnesyldiphosphate  (cytosol)
   Genes: HMPREF0573_RS04945

4. trans,trans-Farnesyl-diphosphate:isopentenyl-diphosphate farnesyltranstransferase, EC 2.5.1.29
   Isopentenyldiphosphate + Farnesyldiphosphate → PPi + H+ + Geranylgeranyl diphosphate  (cytosol)
   Genes: HMPREF0573_RS04945

5. Undecaprenyl diphosphate synthase, EC 2.5.1.31
   8 Isopentenyldiphosphate + Farnesyldiphosphate → 8 PPi + 8 H+ + Bactoprenyl diphosphate  (cytosol)

6. 1-Deoxy-D-xylulose-5-phosphate isomeroreductase, EC 1.1.1.267
   NADP + 2-C-methyl-D-erythritol4-phosphate ⇌ NADPH + H+ + 1-deoxy-D-xylulose5-phosphate  (cytosol)
   Genes: dxr

7. 1-hydroxy-2-methyl-2-(E)-butenyl 4-diphosphate reductase (dmpp), EC 1.17.1.2
   NADH + H+ + 1-Hydroxy-2-methyl-2-butenyl 4-diphosphate → H2O + NAD + DMAPP  (cytosol)
   Genes: ispH

8. isopentenyl-diphosphate:NAD+ oxidoreductase, EC 1.17.1.2
   NADH + H+ + 1-Hydroxy-2-methyl-2-butenyl 4-diphosphate → H2O + NAD + Isopentenyldiphosphate  (cytosol)
   Genes: ispH

9. CTP: 2-C-Methyl-D-erythritol 4-phosphate cytidylyltransferase, EC 2.7.7.60
   CTP + 2-C-methyl-D-erythritol4-phosphate ⇌ PPi + 4--cytidine5-diphospho-2-C-methyl-D-erythritol  (cytosol)
   Genes: HMPREF0573_RS04005

10. ATP:4-(Cytidine 5'-diphospho)-2-C-methyl-D-erythritol 2-phosphotransferase, EC 2.7.1.148
   ATP + 4--cytidine5-diphospho-2-C-methyl-D-erythritol ⇌ ADP + H+ + 2-phospho-4--cytidine5-diphospho-2-C-methyl-D-erythritol  (cytosol)
   Genes: HMPREF0573_RS02265

11. 2-Phospho-4-(cytidine 5'-diphospho)-2-C-methyl-D-erythritol CMP-lyase (cyclizing), EC 4.6.1.12
   2-phospho-4--cytidine5-diphospho-2-C-methyl-D-erythritol ⇌ CMP + 2-C-methyl-D-erythritol2-4-cyclodiphosphate  (cytosol)
   Genes: ispF

12. isopentenyl-diphosphate:NAD(P)+ oxidoreductase, EC 1.17.1.2
   NADPH + H+ + 1-Hydroxy-2-methyl-2-butenyl 4-diphosphate → H2O + NADP + Isopentenyldiphosphate  (cytosol)
   Genes: ispH

Genes: ispH, HMPREF0573_RS04945, dxr, ispF, HMPREF0573_RS02265, HMPREF0573_RS04005

Subsystem: Terpenoid backbone biosynthesis